AOryzifermentans (Anna-cell/mimeco): sucrose degradation VII (sucrose 3-dehydrogenase)
Organism: an organism or community that the file does not name
3 reactions and 1 gene.

1. ATP:D-fructose 6-phosphotransferase, EC 2.7.1.4
   ATP + D-Fructose -> H+ + ADP + D-fructose-6-phosphate  (cytosol)
   Genes: WP_089179131.1
   KEGG R00760; MetaNetX MNXR106668

2. ATP:D-fructose 6-phosphotransferase, EC 2.7.1.4
   ATP + D-Fructose -> H+ + ADP + 6-O-phosphonato-beta-D-fructofuranose  (cytosol)
   Genes: WP_089179131.1

3. ATP:D-fructose 6-phosphotransferase, EC 2.7.1.4
   ATP + FRUCTOSE -> H+ + ADP + 6-O-phosphonato-beta-D-fructofuranose  (cytosol)
   Genes: WP_089179131.1